Arginine and proline metabolism - Lactobacillus helveticus R0052
KEGG pathway lhr00330
Organism: Lactobacillus helveticus R0052 (Prokaryotes > Bacteria > Bacilli > Lactobacillus)
Projected from a reference pathway through KEGG orthologs, so not all of it need apply to this organism.
Class: Metabolism > Amino acid metabolism

## Reactions
* L-Ornithine => Putrescine. L-Ornithine <=> Putrescine + CO2 (R00670, EC 4.1.1.17). Catalysed by ornithine decarboxylase: R0052_06565.
* Peptide => L-Proline. Peptide + H2O <=> L-Proline + Peptide (R00135, EC 3.4.11.5). Catalysed by proline iminopeptidase: R0052_00565, R0052_09630.
